Fatty Acid Metabolism in Pseudomonas putida KT2440
Subsystem of m9-EX_T4hcinnm_e:4.04Context_Model (extrevaro/e-merlin), a genome-scale metabolic model of Pseudomonas putida KT2440. It holds 139 reactions and 13 genes.
The model file names no subsystems; reactions are grouped by the subsystem or pathway that their identifiers have in BiGG, VMH, KEGG or MetaCyc, so a group may be only a fragment of its pathway.

1. 3 hydroxyacyl CoA dehydratase  3 hydroxy  11Z  octadecenyl CoA (ECOAH25)
   3 hydroxy 11Z octadecenyl CoA ⇌ H2O + Trans cis octadeca 2 11 dienoyl CoA  (cytosol)
   Genes: PP_2136 or PP_2217

2. Acyl CoA dehydrogenase  vaccenyl CoA (ACOAD22f)
   FAD + Vaccenyl coenzyme A ⇌ FADH2 + Trans cis octadeca 2 11 dienoyl CoA  (cytosol)
   Genes: PP_1893

3. 3 hydroxyacyl CoA dehydratase  3 hydroxy  9Z  hexadecenyl CoA (ECOAH26)
   S 3 hydroxy 9Z hexadecenyl CoA ⇌ H2O + (E)-hexadec-2-enoyl-CoA  (cytosol)
   Genes: PP_2136 or PP_2217

4. Acyl CoA dehydrogenase  cis hexadec 9 enoyl CoA (ACOAD23f)
   FAD + Hexadecenoyl-CoA (n-C16:1CoA) ⇌ FADH2 + (E)-hexadec-2-enoyl-CoA  (cytosol)
   Genes: PP_1893

5. 3 hydroxyacyl CoA dehydratase  3 hydroxy  7Z  tetradecenyl CoA (ECOAH27)
   S 3 hydroxy 7Z tetradecenyl CoA ⇌ H2O + Trans cis tetradeca 2 7 dienoyl CoA  (cytosol)
   Genes: PP_2136 or PP_2217

6. Acyl CoA dehydrogenase  cis tetradec 7 enoyl CoA (ACOAD24f)
   FAD + Tetradecenoyl-CoA (n-C14:1CoA) ⇌ FADH2 + Trans cis tetradeca 2 7 dienoyl CoA  (cytosol)
   Genes: PP_1893

7. 3 hydroxyacyl CoA dehydratase  3 hydroxy  5Z  dodedecenyl CoA (ECOAH28)
   S 3 hydroxy 5Z dodedecenyl CoA ⇌ Trans cis dodedeca 2 5 dienoyl CoA + H2O  (cytosol)
   Genes: PP_2136 or PP_2217

8. Acyl CoA dehydrogenase  cis dodedec 5 enoyl CoA  C121d5 (ACOAD25f)
   Cis dodedec 5 enoyl CoA + FAD ⇌ Trans cis dodedeca 2 5 dienoyl CoA + FADH2  (cytosol)
   Genes: PP_1893

9. 3 hydroxyacyl CoA dehydratase  3 hydroxy  9Z  octadecenyl CoA (ECOAH29)
   S 3 hydroxy 9Z octadecenyl CoA ⇌ H2O + Trans cis octadeca 2 9 dienoyl CoA  (cytosol)
   Genes: PP_2136 or PP_2217

10. Acyl CoA dehydrogenase  acyl CoA dehydrogenase  oleicyl CoA   C181d9 (ACOAD26f)
   FAD + Octadecenoyl-CoA (n-C18:1CoA) ⇌ FADH2 + Trans cis octadeca 2 9 dienoyl CoA  (cytosol)
   Genes: PP_1893

11. 3 hydroxyacyl CoA dehydratase  3 hydroxy  7Z  hexadecenyl CoA (ECOAH30)
   S 3 hydroxy 7Z hexadecenyl CoA ⇌ H2O + Trans cis hexadeca 2 7 dienoyl CoA  (cytosol)
   Genes: PP_2136 or PP_2217

12. Acyl CoA dehydrogenase  cis hexadec 7 enoyl CoA (ACOAD27f)
   FAD + Cis hexadec 7 enoyl CoA ⇌ FADH2 + Trans cis hexadeca 2 7 dienoyl CoA  (cytosol)
   Genes: PP_1893

13. 3 hydroxyacyl CoA dehydratase  3 hydroxy  5Z  tetradecenyl CoA (ECOAH31)
   3-hydroxy-(5Z)-dodecenoyl-CoA ⇌ H2O + Trans cis tetradeca 2 5 dienoyl CoA  (cytosol)
   Genes: PP_2136 or PP_2217

14. Acyl CoA dehydrogenase  cis tetradec 5 enoyl CoA (ACOAD28f)
   FAD + Cis tetradec 5 enoyl CoATetradecenoyl CoA n C141d5CoA ⇌ FADH2 + Trans cis tetradeca 2 5 dienoyl CoA  (cytosol)
   Genes: PP_1893

15. 3 hydroxyacyl CoA dehydratase  3 hydroxy  6Z  octadecenyl CoA (ECOAH32)
   S 3 hydroxy 6Z octadecenyl CoA ⇌ H2O + Trans cis octadeca 2 6 dienoyl CoA  (cytosol)
   Genes: PP_2136 or PP_2217

16. Acyl CoA dehydrogenase  petroselenyl CoA (ACOAD29f)
   FAD + Petroselenic coenzyme A ⇌ FADH2 + Trans cis octadeca 2 6 dienoyl CoA  (cytosol)
   Genes: PP_1893

17. 3 hydroxyacyl CoA dehydratase  3 hydroxy  4Z  hexadecenyl CoA (ECOAH33)
   S 3 hydroxy 4Z hexadecenyl CoA ⇌ H2O + Trans cis hexadeca 2 4 dienoyl CoA  (cytosol)
   Genes: PP_2136 or PP_2217

18. Acyl CoA dehydrogenase  cis hexadec 4 enoyl CoA (ACOAD30f)
   FAD + Cis hexadec 4 enoyl CoA ⇌ FADH2 + Trans cis hexadeca 2 4 dienoyl CoA  (cytosol)
   Genes: PP_1893

19. 3 hydroxyacyl CoA dehydratase  3 hydroxy  9Z 12Z  octadec dienyl CoA (ECOAH34)
   S 3 hydroxy 9Z 12Z octadecedienyl CoA ⇌ H2O + Trans cis cis octadeca 2 9 12 trienoyl CoA  (cytosol)
   Genes: PP_2136 or PP_2217

20. Acyl CoA dehydrogenase  linoleic coenzyme A (ACOAD31f)
   FAD + Linoleic coenzyme A ⇌ FADH2 + Trans cis cis octadeca 2 9 12 trienoyl CoA  (cytosol)
   Genes: PP_1893

21. 3 hydroxyacyl CoA dehydratase  3 hydroxy  7Z 10Z  hexadec dienyl CoA (ECOAH35)
   3-hydroxy-(7Z,10Z)-hexadecadienoyl-CoA ⇌ H2O + Trans cis cis hexadeca 2 7 10 trienoyl CoA  (cytosol)
   Genes: PP_2136 or PP_2217

22. Acyl CoA dehydrogenase  cis cis hexadec 7 10 dienoyl CoA (ACOAD32f)
   FAD + Cis cis hexadec 7 10 dienoyl CoA ⇌ FADH2 + Trans cis cis hexadeca 2 7 10 trienoyl CoA  (cytosol)
   Genes: PP_1893

23. 3 hydroxyacyl CoA dehydratase  3 hydroxy  5Z 8Z  tetradec dienyl CoA (ECOAH36)
   S 3 hydroxy 5Z 8Z tetradecedienyl CoA ⇌ H2O + Trans cis cis tetradec 2 5 8 trienoyl CoA  (cytosol)
   Genes: PP_2136 or PP_2217

24. Acyl CoA dehydrogenase  cis cis tetradec 5 8 dienoyl CoA (ACOAD33f)
   FAD + Cis cis tetradec 5 8 dienoyl CoA ⇌ FADH2 + Trans cis cis tetradec 2 5 8 trienoyl CoA  (cytosol)
   Genes: PP_1893

25. 3 hydroxyacyl CoA dehydratase  3 hydroxy  6Z  dodedecenyl CoA (ECOAH37)
   S 3 hydroxy 6Z dodedecenyl CoA ⇌ Trans cis dodedec 2 6 dienoyl CoA + H2O  (cytosol)
   Genes: PP_2136 or PP_2217

26. 3 hydroxyacyl CoA dehydratase  3 hydroxy  4Z  decenyl CoA (ECOAH38)
   3 Hydroxy 4Z decenoyl CoA ⇌ 2 trans 4 cis decadienoyl CoA + H2O  (cytosol)
   Genes: PP_2136 or PP_2217

27. 2 4 dienoyl CoA reductase (24DECOAR)
   2 trans 4 cis decadienoyl CoA + H+ + NADPH → Trans-Dec-2-enoyl-CoA + NADP+  (cytosol)
   Genes: PP_2008

28. Acyl CoA dehydrogenase  4 cis decenoyl CoA (ACOAD34f)
   4 cis decenoyl CoA + FAD ⇌ 2 trans 4 cis decadienoyl CoA + FADH2  (cytosol)
   Genes: PP_1893

29. Butyrate Coenzyme A Ligase (HMR_0180_copy1)
   ATP C10H12N5O13P3 + CoA + Decanoate (n-C10:0) → AMP C10H12N5O7P + Decanoyl-CoA (n-C10:0CoA) + Diphosphate  (cytosol)
   Genes: PP_4549 or PP_4550

30. Long-Chain-Fatty-Acid Coenzyme A Ligase (HMR_0188)
   ATP C10H12N5O13P3 + CoA + Dodecanoate (n-C12:0) → AMP C10H12N5O7P + Dodecanoyl-CoA (n-C12:0CoA) + Diphosphate  (cytosol)
   Genes: PP_4549 or PP_4550

31. Fatty acid  CoA ligase  tetradecenoate (FACOAL141), EC 6.2.1.3
   ATP C10H12N5O13P3 + CoA + Tetradecenoate (n-C14:1) → AMP C10H12N5O7P + Diphosphate + Tetradecenoyl-CoA (n-C14:1CoA)  (cytosol)
   Genes: PP_4549 or PP_4550

32. Fatty acid CoA ligase  octadecenoate transport via vectoral Co A coupling (FACOAL181d11tpp)
   ATP C10H12N5O13P3 [cytosol] + CoA [cytosol] + H+ [periplasm] + Vaccenic acid [periplasm] → AMP C10H12N5O7P [cytosol] + H+ [cytosol] + Diphosphate [cytosol] + Vaccenyl coenzyme A [cytosol]
   Genes: PP_2213 or PP_4549 or PP_4550

33. Palmitoyl Coenzyme A Hydrolase (HMR_0260)
   H2O + Vaccenyl coenzyme A → CoA + H+ + Vaccenic acid  (cytosol)
   Genes: PP_4762

34. Fatty acid CoA ligase  petroselenic acid transport via vectoral Co A coupling (FACOAL181d6t2pp)
   ATP C10H12N5O13P3 [cytosol] + CoA [cytosol] + H+ [periplasm] + Petroselaidic acid [periplasm] → AMP C10H12N5O7P [cytosol] + H+ [cytosol] + Diphosphate [cytosol] + Petroselenic coenzyme A [cytosol]
   Genes: PP_2213 or PP_4549 or PP_4550

35. Fatty acid CoA ligase  linoleic acid transport via vectoral Co A coupling (FACOAL182t2pp)
   ATP C10H12N5O13P3 [cytosol] + CoA [cytosol] + H+ [periplasm] + Linoleic acid (all cis C18:2) n-6 [periplasm] → AMP C10H12N5O7P [cytosol] + H+ [cytosol] + Linoleic coenzyme A [cytosol] + Diphosphate [cytosol]
   Genes: PP_2213 or PP_4549 or PP_4550

36. Linoleoyl-CoA hydrolase (18:2(9Z,12Z)) (FACOAE1829Z12Z), EC 3.1.2, 3.1.2.2
   H2O + Linoleic coenzyme A → CoA + H+ + Linoleic acid (all cis C18:2) n-6  (cytosol)
   Genes: PP_4762

37. Fatty acid  CoA ligase  hexanoate (FACOAL60i)
   ATP C10H12N5O13P3 + CoA + Hexanoate (n-C6:0) → AMP C10H12N5O7P + Hexanoyl-CoA (n-C6:0CoA) + Diphosphate  (cytosol)
   Genes: PP_4549 or PP_4550

38. Fatty acid  CoA ligase  heptanoate transport via vectoral Co A coupling (FACOAL70t2pp)
   ATP C10H12N5O13P3 [cytosol] + CoA [cytosol] + H+ [periplasm] + Heptanoate [periplasm] → AMP C10H12N5O7P [cytosol] + H+ [cytosol] + Heptanoyl-COA [cytosol] + Diphosphate [cytosol]
   Genes: PP_2213 or PP_4549 or PP_4550

39. Fatty acid CoA thioesterase  heptanoate (FACOAE70)
   H2O + Heptanoyl-COA → CoA + H+ + Heptanoate  (cytosol)
   Genes: PP_4762

40. Acyl-CoA synthetase (7:0) (FACOAL_70_c)
   ATP C10H12N5O13P3 + CoA + Heptanoate → AMP C10H12N5O7P + Heptanoyl-COA + Diphosphate  (cytosol)
   Genes: PP_4549 or PP_4550

41. Acyl CoA dehydrogenase  heptanoyl CoA (ACOAD10f)
   FAD + Heptanoyl-COA ⇌ FADH2 + Hep 2 enoyl CoA  (cytosol)
   Genes: PP_1893

42. 3 hydroxyacyl CoA dehydratase  3 hydroxyheptanoyl CoA (ECOAH14)
   H2O + Hep 2 enoyl CoA ⇌ 3 Hydroxyheptanoyl CoA  (cytosol)
   Genes: PP_2136 or PP_2217

43. 3 hydroxyacyl CoA dehydrogenase   3 oxoheptaryl CoA (HACD10i)
   3 Hydroxyheptanoyl CoA + NAD+ → 3 oxoheptanoyl CoA + H+ + NADH  (cytosol)
   Genes: PP_2136 or PP_2214

44. Acetyl CoA C acyltransferase  3 oxoheptaryl CoA (KAT10)
   3 oxoheptanoyl CoA + CoA → Acetyl-CoA + Pentanoyl-CoA  (cytosol)
   Genes: PP_2137 or PP_2215

45. Fatty acid CoA thioesterase  pentanoate (FACOAE50)
   H2O + Pentanoyl-CoA → CoA + H+ + Pentanoate  (cytosol)
   Genes: PP_4762

46. Fatty acid  CoA ligase  pentanoate (FACOAL50i)
   ATP C10H12N5O13P3 + CoA + Pentanoate → AMP C10H12N5O7P + Diphosphate + Pentanoyl-CoA  (cytosol)
   Genes: PP_4549 or PP_4550

47. Fatty acid  CoA ligase  nonanoic acid transport via vectoral Co A coupling (FACOAL90t2pp)
   ATP C10H12N5O13P3 [cytosol] + CoA [cytosol] + H+ [periplasm] + Nonanoate C9H17O2 [periplasm] → AMP C10H12N5O7P [cytosol] + H+ [cytosol] + Nonanoyl CoA [cytosol] + Diphosphate [cytosol]
   Genes: PP_2213 or PP_4549 or PP_4550

48. Fatty acid CoA thioesterase  nonanoate (FACOAE90)
   H2O + Nonanoyl CoA → CoA + H+ + Nonanoate C9H17O2  (cytosol)
   Genes: PP_4762

49. Fatty acid  CoA ligase  nonanoic acid (FACOAL90i)
   ATP C10H12N5O13P3 + CoA + Nonanoate C9H17O2 → AMP C10H12N5O7P + Nonanoyl CoA + Diphosphate  (cytosol)
   Genes: PP_4549 or PP_4550

50. Acyl CoA dehydrogenase  nonanoyl CoA (ACOAD11f)
   FAD + Nonanoyl CoA ⇌ FADH2 + Nona 2 enoyl CoA  (cytosol)
   Genes: PP_1893

51. 3 hydroxyacyl CoA dehydratase  3 hydroxynonanoyl CoA (ECOAH15)
   H2O + Nona 2 enoyl CoA ⇌ 3 Hydroxynonanoyl CoA  (cytosol)
   Genes: PP_2136 or PP_2217

52. 3 hydroxyacyl CoA dehydrogenase  3 oxononaryl CoA (HACD11i)
   3 Hydroxynonanoyl CoA + NAD+ → 3 Oxononanoyl CoA + H+ + NADH  (cytosol)
   Genes: PP_2136 or PP_2214

53. Acetyl CoA C acyltransferase  3 oxononaryl CoA (KAT11)
   3 Oxononanoyl CoA + CoA → Acetyl-CoA + Heptanoyl-COA  (cytosol)
   Genes: PP_2137 or PP_2215

54. Fatty acid  CoA ligase  Phenyl decanoate transport via vectoral Co A coupling (FACOALP100t2pp)
   ATP C10H12N5O13P3 [cytosol] + CoA [cytosol] + H+ [periplasm] + 10 Phenyldecanoic acid [periplasm] → AMP C10H12N5O7P [cytosol] + H+ [cytosol] + Phenyl Decanoyl CoA Phe C100CoA [cytosol] + Diphosphate [cytosol]
   Genes: PP_2213 or PP_4549 or PP_4550

55. Acyl CoA dehydrogenase  Phenyldecanoyl CoA (ACOAD12f)
   FAD + Phenyl Decanoyl CoA Phe C100CoA ⇌ FADH2 + Phenyl deca 2 enoyl CoA  (cytosol)
   Genes: PP_0368 or PP_1893

56. 3 hydroxyacyl CoA dehydratase  3 hydroxyphenyldecanoyl CoA (ECOAH16)
   H2O + Phenyl deca 2 enoyl CoA ⇌ 3 Hydroxyphenyldecanoyl CoA  (cytosol)
   Genes: PP_2136 or PP_2217

57. 3 hydroxyacyl CoA dehydrogenase  3 oxophenydecanoyl CoA (HACD12i)
   3 Hydroxyphenyldecanoyl CoA + NAD+ → 3 Oxophenyldecanoyl CoA + H+ + NADH  (cytosol)
   Genes: PP_2136

58. Acetyl CoA C acyltransferase  3 oxophenyldecanoyl CoA (KAT12)
   3 Oxophenyldecanoyl CoA + CoA → Acetyl-CoA + Phenyl Octanoyl CoA Phe C80CoA  (cytosol)
   Genes: PP_2137

59. Acyl CoA dehydrogenase  Phenyloctanoyl CoA (ACOAD14f)
   FAD + Phenyl Octanoyl CoA Phe C80CoA ⇌ FADH2 + Phenyl octa 2 enoyl CoA  (cytosol)
   Genes: PP_0368 or PP_1893

60. 3 hydroxyacyl CoA dehydratase  3 hydroxyphenyloctanoyl CoA (ECOAH18)
   H2O + Phenyl octa 2 enoyl CoA ⇌ 3 Hydroxyphenyloctanoyl CoA  (cytosol)
   Genes: PP_2136 or PP_2217

61. 3 hydroxyacyl CoA dehydrogenase  3 oxophenyoctanoyl CoA (HACD14i)
   3 Hydroxyphenyloctanoyl CoA + NAD+ → 3 Oxophenyloctanoyl CoA + H+ + NADH  (cytosol)
   Genes: PP_2136

62. Acetyl CoA C acyltransferase  3 oxophenyloctanoyl CoA (KAT14)
   3 Oxophenyloctanoyl CoA + CoA → Acetyl-CoA + Phenyl Hexanoyl CoA Phe C160CoA  (cytosol)
   Genes: PP_2137

63. Acyl CoA dehydrogenase  Phenylhexanoyl CoA (ACOAD16f)
   FAD + Phenyl Hexanoyl CoA Phe C160CoA ⇌ FADH2 + Phenyl hexa 2 enoyl CoA  (cytosol)
   Genes: PP_0368 or PP_1893

64. 3 hydroxyacyl CoA dehydratase  3 hydroxyphenylhexanoyl CoA (ECOAH20)
   H2O + Phenyl hexa 2 enoyl CoA ⇌ 3 Hydroxyphenylhexanoyl CoA  (cytosol)
   Genes: PP_2136 or PP_2217

65. 3 hydroxyacyl CoA dehydrogenase  3 oxophenyhexanoyl CoA (HACD16i)
   3 Hydroxyphenylhexanoyl CoA + NAD+ → 3 Oxophenylhexanoyl CoA + H+ + NADH  (cytosol)
   Genes: PP_2136

66. Acetyl CoA C acyltransferase  3 oxophenylhexanoyl CoA (KAT16)
   3 Oxophenylhexanoyl CoA + CoA → Acetyl-CoA + 4 Phenyl butyryl CoA Phe C4CoA  (cytosol)
   Genes: PP_2137

67. Acyl CoA dehydrogenase  Phenylbutyryl CoA (ACOAD18f)
   FAD + 4 Phenyl butyryl CoA Phe C4CoA ⇌ FADH2 + 4 Phenyl but 2 enoyl CoA  (cytosol)
   Genes: PP_0368 or PP_1893

68. 3 hydroxyacyl CoA dehydratase  3 hydroxyphenylbutyryl CoA (ECOAH22)
   H2O + 4 Phenyl but 2 enoyl CoA ⇌ 3 Hydroxyphenylbutanoyl CoA  (cytosol)
   Genes: PP_2136 or PP_2217

69. 3 hydroxyacyl CoA dehydrogenase  3 oxophenybutyryl CoA (HACD18i)
   3 Hydroxyphenylbutanoyl CoA + NAD+ → 3 Oxophenylbutanoyl CoA + H+ + NADH  (cytosol)
   Genes: PP_2136

70. Acetyl CoA C acyltransferase  3 oxophenylbutyryl CoA (KAT18)
   3 Oxophenylbutanoyl CoA + CoA → Acetyl-CoA + Phenylacetyl-CoA  (cytosol)
   Genes: PP_2137

71. Fatty acid  CoA ligase  Phenyl pentanoate transport via vectoral Co A coupling (FACOALP50t2pp)
   ATP C10H12N5O13P3 [cytosol] + CoA [cytosol] + H+ [periplasm] + 5 phenylvaleric acid [periplasm] → AMP C10H12N5O7P [cytosol] + H+ [cytosol] + Diphosphate [cytosol] + Phenyl Pentanoyl CoA Phe C50CoA [cytosol]
   Genes: PP_2213 or PP_4549 or PP_4550

72. Acyl CoA dehydrogenase  Phenylpentanoyl CoA (ACOAD17f)
   FAD + Phenyl Pentanoyl CoA Phe C50CoA ⇌ FADH2 + Phenyl pent 2 enoyl CoA  (cytosol)
   Genes: PP_0368 or PP_1893

73. 3 hydroxyacyl CoA dehydratase  3 hydroxyphenylpentanoyl CoA (ECOAH21)
   H2O + Phenyl pent 2 enoyl CoA ⇌ 3 Hydroxyphenylpentanoyl CoA  (cytosol)
   Genes: PP_2136 or PP_2217

74. 3 hydroxyacyl CoA dehydrogenase  3 oxophenypentanoyl CoA (HACD17i)
   3 Hydroxyphenylpentanoyl CoA + NAD+ → 3 Oxophenylpentanoyl CoA + H+ + NADH  (cytosol)
   Genes: PP_2136

75. Acetyl CoA C acyltransferase  3 oxophenylpentaoyl CoA (KAT17)
   3 Oxophenylpentanoyl CoA + CoA → Acetyl-CoA + 3 Phenyl propionyl CoA Phe C30 CoA  (cytosol)
   Genes: PP_2137

76. Acyl CoA dehydrogenase  Phenylpropionyl CoA (ACOAD19f)
   FAD + 3 Phenyl propionyl CoA Phe C30 CoA ⇌ Cinnamoyl CoA + FADH2  (cytosol)
   Genes: PP_0368 or PP_1893

77. Fatty acid  CoA ligase  Phenyl hexanoate transport via vectoral Co A coupling (FACOALP60t2pp)
   ATP C10H12N5O13P3 [cytosol] + CoA [cytosol] + H+ [periplasm] + 6 Phenylhexanoic acid [periplasm] → AMP C10H12N5O7P [cytosol] + H+ [cytosol] + Phenyl Hexanoyl CoA Phe C160CoA [cytosol] + Diphosphate [cytosol]
   Genes: PP_2213 or PP_4549 or PP_4550

78. Fatty acid  CoA ligase  Phenyl heptanoate transport via vectoral Co A coupling (FACOALP70t2pp)
   ATP C10H12N5O13P3 [cytosol] + CoA [cytosol] + H+ [periplasm] + 7 Phenylheptanoic acid [periplasm] → AMP C10H12N5O7P [cytosol] + H+ [cytosol] + Phenyl Heptanoyl CoA Phe C70CoA [cytosol] + Diphosphate [cytosol]
   Genes: PP_2213 or PP_4549 or PP_4550

79. Acyl CoA dehydrogenase  Phenylheptanoyl CoA (ACOAD15f)
   FAD + Phenyl Heptanoyl CoA Phe C70CoA ⇌ FADH2 + Phenyl hepta 2 enoyl CoA  (cytosol)
   Genes: PP_0368 or PP_1893

80. 3 hydroxyacyl CoA dehydratase  3 hydroxyphenylheptanoyl CoA (ECOAH19)
   H2O + Phenyl hepta 2 enoyl CoA ⇌ 3 Hydroxyphenylheptanoyl CoA  (cytosol)
   Genes: PP_2136 or PP_2217

81. 3 hydroxyacyl CoA dehydrogenase  3 oxophenyheptanoyl CoA (HACD15i)
   3 Hydroxyphenylheptanoyl CoA + NAD+ → 3 Oxophenylheptanoyl CoA + H+ + NADH  (cytosol)
   Genes: PP_2136

82. Acetyl CoA C acyltransferase  3 oxophenylheptanoyl CoA (KAT15)
   3 Oxophenylheptanoyl CoA + CoA → Acetyl-CoA + Phenyl Pentanoyl CoA Phe C50CoA  (cytosol)
   Genes: PP_2137

83. Fatty acid  CoA ligase  Phenyl octanoate transport via vectoral Co A coupling (FACOALP80t2pp)
   ATP C10H12N5O13P3 [cytosol] + CoA [cytosol] + H+ [periplasm] + 8 Phenyloctanoic acid [periplasm] → AMP C10H12N5O7P [cytosol] + H+ [cytosol] + Phenyl Octanoyl CoA Phe C80CoA [cytosol] + Diphosphate [cytosol]
   Genes: PP_2213 or PP_4549 or PP_4550

84. Fatty acid  CoA ligase  Phenyl nonanoate transport via vectoral Co A coupling (FACOALP90t2pp)
   ATP C10H12N5O13P3 [cytosol] + CoA [cytosol] + H+ [periplasm] + 9 Phenylnonanoic acid [periplasm] → AMP C10H12N5O7P [cytosol] + H+ [cytosol] + Phenyl nonanoyl CoA Phe C90CoA [cytosol] + Diphosphate [cytosol]
   Genes: PP_2213 or PP_4549 or PP_4550

85. Acyl CoA dehydrogenase  Phenylnonanoyl CoA (ACOAD13f)
   FAD + Phenyl nonanoyl CoA Phe C90CoA ⇌ FADH2 + Phenyl nona 2 enoyl CoA  (cytosol)
   Genes: PP_0368 or PP_1893

86. 3 hydroxyacyl CoA dehydratase  3 hydroxyphenylnonanoyl CoA (ECOAH17)
   H2O + Phenyl nona 2 enoyl CoA ⇌ 3 Hydroxyphenylnonanoyl CoA  (cytosol)
   Genes: PP_2136 or PP_2217

87. 3 hydroxyacyl CoA dehydrogenase  3 oxophenynonanoyl CoA (HACD13i)
   3 Hydroxyphenylnonanoyl CoA + NAD+ → 3 Oxophenylnonanoyl CoA + H+ + NADH  (cytosol)
   Genes: PP_2136

88. Acetyl CoA C acyltransferase  3 oxophenylnonanoyl CoA (KAT13)
   3 Oxophenylnonanoyl CoA + CoA → Acetyl-CoA + Phenyl Heptanoyl CoA Phe C70CoA  (cytosol)
   Genes: PP_2137

89. Fatty acid  CoA ligase  6 acetylthiohexanoate transport via vectoral Co A coupling (FACOALT60t2pp)
   6 acetylthiohexanoic acid [periplasm] + ATP C10H12N5O13P3 [cytosol] + CoA [cytosol] + H+ [periplasm] → 6 Acetylthiohexanoyl CoA [cytosol] + AMP C10H12N5O7P [cytosol] + H+ [cytosol] + Diphosphate [cytosol]
   Genes: PP_2213 or PP_4549 or PP_4550

90. Acyl CoA dehydrogenase  6 acetylthiohexanoyl CoA (ACOAD20f)
   6 Acetylthiohexanoyl CoA + FAD ⇌ 6 acetylthiohex 2 enoyl CoA + FADH2  (cytosol)
   Genes: PP_1893

91. 3 hydroxyacyl CoA dehydratase  3 hydroxy 6 acetylthiohexanoyl CoA (ECOAH23)
   6 acetylthiohex 2 enoyl CoA + H2O ⇌ 3 Hydroxy 6 acetylthiohexanoyl CoA  (cytosol)
   Genes: PP_2136 or PP_2217

92. 3 hydroxyacyl CoA dehydrogenase  3 oxo 6acetylthiohexanoyl CoA (HACD19i)
   3 Hydroxy 6 acetylthiohexanoyl CoA + NAD+ → 3 Oxo 6 acetylthiohexanoyl CoA + H+ + NADH  (cytosol)
   Genes: PP_2136 or PP_2214

93. Acetyl CoA C acyltransferase  3 oxo 6 acetylthiohexanoyl CoA (KAT19)
   3 Oxo 6 acetylthiohexanoyl CoA + CoA → 4 Acetylthiobutanoyl CoA + Acetyl-CoA  (cytosol)
   Genes: PP_2137 or PP_2215

94. Acyl CoA dehydrogenase  4 acetylthiobutanoyl CoA (ACOAD21f)
   4 Acetylthiobutanoyl CoA + FAD ⇌ 4 acetylthiobut 2 enoyl CoA + FADH2  (cytosol)
   Genes: PP_1893

95. 3 hydroxyacyl CoA dehydratase  3 hydroxy 4 acetylthiobutanoyl CoA (ECOAH24)
   4 acetylthiobut 2 enoyl CoA + H2O ⇌ 3 Hydroxy 4 acetylthiobutanyl CoA  (cytosol)
   Genes: PP_2136 or PP_2217

96. 3 hydroxyacyl CoA dehydrogenase  3 oxo  11Z  octadecenyl CoA (HACD20i)
   3 hydroxy 11Z octadecenyl CoA + NAD+ → 3 oxo 11Z octadecenyl CoA + H+ + NADH  (cytosol)
   Genes: PP_2136 or PP_2214

97. Acetyl CoA C acyltransferase  cis hexadec 9 enoyl CoA (KAT20)
   3 oxo 11Z octadecenyl CoA + CoA → Acetyl-CoA + Hexadecenoyl-CoA (n-C16:1CoA)  (cytosol)
   Genes: PP_2137 or PP_2215

98. 3 hydroxyacyl CoA dehydrogenase  3 oxo  9Z  hexadecenyl CoA (HACD21i)
   S 3 hydroxy 9Z hexadecenyl CoA + NAD+ → 3 oxo 9Z hexadecenyl CoA + H+ + NADH  (cytosol)
   Genes: PP_2136 or PP_2214

99. Acetyl CoA C acyltransferase  cis tetradec 7 enoyl CoA (KAT21)
   3 oxo 9Z hexadecenyl CoA + CoA → Acetyl-CoA + Tetradecenoyl-CoA (n-C14:1CoA)  (cytosol)
   Genes: PP_2137 or PP_2215

100. 3 hydroxyacyl CoA dehydrogenase  3 oxo  7Z  tetradecenyl CoA (HACD22i)
   S 3 hydroxy 7Z tetradecenyl CoA + NAD+ → 3 oxo 7Z tetradecenyl CoA + H+ + NADH  (cytosol)
   Genes: PP_2136 or PP_2214

101. Acetyl CoA C acyltransferase  cis dodedec 5 enoyl CoA  C121d5 (KAT22)
   3 oxo 7Z tetradecenyl CoA + CoA → Acetyl-CoA + Cis dodedec 5 enoyl CoA  (cytosol)
   Genes: PP_2137 or PP_2215

102. 3 hydroxyacyl CoA dehydrogenase  3 oxo  5Z  dodedecenyl CoA (HACD23i)
   S 3 hydroxy 5Z dodedecenyl CoA + NAD+ → 3 oxo 5Z dodedecenyl CoA + H+ + NADH  (cytosol)
   Genes: PP_2136 or PP_2214

103. Acetyl CoA C acyltransferase  cis dec 3 enoyl CoA  C101d3 (KAT23)
   3 oxo 5Z dodedecenyl CoA + CoA → Acetyl-CoA + 1-decanoyl-CoA  (cytosol)
   Genes: PP_2137 or PP_2215

104. Decenyl coa cis trans isomerization  cis dec 3 enoyl CoA (23CTI1)
   1-decanoyl-CoA → Trans-Dec-2-enoyl-CoA  (cytosol)
   Genes: PP_2136

105. 3 hydroxyacyl CoA dehydrogenase  3 oxo  9Z  octadecenyl CoA (HACD24i)
   S 3 hydroxy 9Z octadecenyl CoA + NAD+ → 3 oxo 9Z octadecenyl CoA + H+ + NADH  (cytosol)
   Genes: PP_2136 or PP_2214

106. Acetyl CoA C acyltransferase  cis hexadec 7 enoyl CoA (KAT24)
   3 oxo 9Z octadecenyl CoA + CoA → Acetyl-CoA + Cis hexadec 7 enoyl CoA  (cytosol)
   Genes: PP_2137 or PP_2215

107. 3 hydroxyacyl CoA dehydrogenase  3 oxo  7Z  hexadecenyl CoA (HACD25i)
   S 3 hydroxy 7Z hexadecenyl CoA + NAD+ → 3 oxo 7Z hexadecenyl CoA + H+ + NADH  (cytosol)
   Genes: PP_2136 or PP_2214

108. Acetyl CoA C acyltransferase  cis tetradec 5 enoyl CoA (KAT25)
   3 oxo 7Z hexadecenyl CoA + CoA → Acetyl-CoA + Cis tetradec 5 enoyl CoATetradecenoyl CoA n C141d5CoA  (cytosol)
   Genes: PP_2137 or PP_2215

109. 3 hydroxyacyl CoA dehydrogenase  3 oxo  5Z  tetradecenyl CoA (HACD26i)
   3-hydroxy-(5Z)-dodecenoyl-CoA + NAD+ → 3 oxo 5Z tetradecenyl CoA + H+ + NADH  (cytosol)
   Genes: PP_2136 or PP_2214

110. Acetyl CoA C acyltransferase  cis dodedec 3 enoyl CoA  C121d3 (KAT26)
   3 oxo 5Z tetradecenyl CoA + CoA → Acetyl-CoA + Cis dodedec 3 enoyl CoAdodedecenoyl CoA n C121d3CoA  (cytosol)
   Genes: PP_2137 or PP_2215

111. Dodecenyl coa cis trans isomerization  cis dodec 3 enoyl CoA (23CTI2)
   Cis dodedec 3 enoyl CoAdodedecenoyl CoA n C121d3CoA → Trans-Dodec-2-enoyl-CoA  (cytosol)
   Genes: PP_2136

112. 3 hydroxyacyl CoA dehydrogenase  3 oxo  6Z  octadecenyl CoA (HACD27i)
   S 3 hydroxy 6Z octadecenyl CoA + NAD+ → 3 oxo 6Z octadecenyl CoA + H+ + NADH  (cytosol)
   Genes: PP_2136 or PP_2214

113. Acetyl CoA C acyltransferase  cis hexadec 4 enoyl CoA (KAT27)
   3 oxo 6Z octadecenyl CoA + CoA → Acetyl-CoA + Cis hexadec 4 enoyl CoA  (cytosol)
   Genes: PP_2137 or PP_2215

114. 3 hydroxyacyl CoA dehydrogenase  3 oxo  4Z  hexadecenyl CoA (HACD28i)
   S 3 hydroxy 4Z hexadecenyl CoA + NAD+ → 3 oxo 4Z hexadecenyl CoA + H+ + NADH  (cytosol)
   Genes: PP_2136 or PP_2214

115. Acetyl CoA C acyltransferase  cis tetradec 2 enoyl CoA (KAT28)
   3 oxo 4Z hexadecenyl CoA + CoA → Acetyl-CoA + Cis tetradec 2 enoyl CoATetradecenoyl CoA n C141 2Z CoA  (cytosol)
   Genes: PP_2137 or PP_2215

116. 3 hydroxyacyl CoA dehydrogenase  3 oxo  9Z 12Z  octadec dienyl CoA (HACD29i)
   S 3 hydroxy 9Z 12Z octadecedienyl CoA + NAD+ → 3 oxo 9Z 12Z octadec dienyl CoA + H+ + NADH  (cytosol)
   Genes: PP_2136 or PP_2214

117. Acetyl CoA C acyltransferase  cis cis hexadec 7 10 dienoyl CoA (KAT29)
   3 oxo 9Z 12Z octadec dienyl CoA + CoA → Acetyl-CoA + Cis cis hexadec 7 10 dienoyl CoA  (cytosol)
   Genes: PP_2137 or PP_2215

118. 3 hydroxyacyl CoA dehydrogenase  3 oxo  7Z 10Z  hexadec dienyl CoA (HACD30i)
   3-hydroxy-(7Z,10Z)-hexadecadienoyl-CoA + NAD+ → 3-oxo-(7Z,10Z)-hexadecadienoyl-CoA + H+ + NADH  (cytosol)
   Genes: PP_2136 or PP_2214

119. Acetyl CoA C acyltransferase  cis cis tetradec 5 8 dienoyl CoA (KAT30)
   3-oxo-(7Z,10Z)-hexadecadienoyl-CoA + CoA → Acetyl-CoA + Cis cis tetradec 5 8 dienoyl CoA  (cytosol)
   Genes: PP_2137 or PP_2215

120. 3 hydroxyacyl CoA dehydrogenase  3 oxo  5Z 8Z  tetradec dienyl CoA (HACD31i)
   S 3 hydroxy 5Z 8Z tetradecedienyl CoA + NAD+ → 3 oxo 5Z 8Z tetradec dienyl CoA + H+ + NADH  (cytosol)
   Genes: PP_2136 or PP_2214

121. Acetyl CoA C acyltransferase  cis cis dodedec 3 6 dienoyl CoA (KAT31)
   3 oxo 5Z 8Z tetradec dienyl CoA + CoA → Acetyl-CoA + Cis cis dodedec 3 6 dienoyl CoA  (cytosol)
   Genes: PP_2137 or PP_2215

122. Cis trans isomerization  cis trans isomerization  3Z 6Z dodec dienoyl CoA (23CTI3)
   Cis cis dodedec 3 6 dienoyl CoA → Trans cis dodedec 2 6 dienoyl CoA  (cytosol)
   Genes: PP_2136

123. 3 hydroxyacyl CoA dehydrogenase  3 oxo  6Z  dodedecenyl CoA (HACD32i)
   S 3 hydroxy 6Z dodedecenyl CoA + NAD+ → 3 oxo 6Z dodedecenyl CoA + H+ + NADH  (cytosol)
   Genes: PP_2136 or PP_2214

124. Acetyl CoA C acyltransferase  4 cis decenoyl CoA (KAT32)
   3 oxo 6Z dodedecenyl CoA + CoA → Acetyl-CoA + 4 cis decenoyl CoA  (cytosol)
   Genes: PP_2137 or PP_2215

125. 3 hydroxyacyl CoA dehydrogenase  3 oxo  4Z  decenyl CoA (HACD33i)
   3 Hydroxy 4Z decenoyl CoA + NAD+ → 3 oxo 4Z decenoyl CoA + H+ + NADH  (cytosol)
   Genes: PP_2136 or PP_2214

126. Triacylglycerol lipase  extracellular hexadecanoate (TAGLIPA160ex)
   H2O + Triacylglycerol hexadecanoate → 1,2-Diacyl-sn-glycerol (dihexadecanoyl, n-C16:0) + H+ + Hexadecanoate (n-C16:0)  (extracellular space)
   Genes: PP_4854

127. Diacyl sn glycerol lipase  extracellular hexadecanoate (DAGLIPA160ex)
   1,2-Diacyl-sn-glycerol (dihexadecanoyl, n-C16:0) + H2O → 1 Acyl sn glycerol hexadecanoate + H+ + Hexadecanoate (n-C16:0)  (extracellular space)
   Genes: PP_4854

128. Acylglycerol lipase  extracellular hexadecanoate (MAGLIPA160ex)
   1 Acyl sn glycerol hexadecanoate + H2O → Glycerol + H+ + Hexadecanoate (n-C16:0)  (extracellular space)
   Genes: PP_4854

129. Triacylglycerol lipase  extracellular octadecanoate (TAGLIPA180ex)
   H2O + Triacylglycerol octadecanoate → 1,2-Diacyl-sn-glycerol (dioctadecanoyl, n-C18:0) + H+ + Octadecanoate (n-C18:0)  (extracellular space)
   Genes: PP_4854

130. Diacyl sn glycerol lipase  extracellular octadecanoate (DAGLIPA180ex)
   1,2-Diacyl-sn-glycerol (dioctadecanoyl, n-C18:0) + H2O → 1 Acyl sn glycerol octadecanoate + H+ + Octadecanoate (n-C18:0)  (extracellular space)
   Genes: PP_4854

131. Acylglycerol lipase  extracellular octadecanoate (MAGLIPA180ex)
   1 Acyl sn glycerol octadecanoate + H2O → Glycerol + H+ + Octadecanoate (n-C18:0)  (extracellular space)
   Genes: PP_4854

132. Triacylglycerol lipase  extracellular nC181d9 (TAGLIPA181d9ex)
   H2O + Triacylglycerol nC181d9 → 1 2 Diacyl sn glycerol nC181d9 + H+ + Octadecenoate (n-C18:1)  (extracellular space)
   Genes: PP_4854

133. Diacyl sn glycerol lipase  extracellular nC181d9 (DAGLIPA181d9ex)
   1 2 Diacyl sn glycerol nC181d9 + H2O → 1 Acyl sn glycerol nC181d9 + H+ + Octadecenoate (n-C18:1)  (extracellular space)
   Genes: PP_4854

134. Acylglycerol lipase  extracellular nC181d9 (MAGLIPA181d9ex)
   1 Acyl sn glycerol nC181d9 + H2O → Glycerol + H+ + Octadecenoate (n-C18:1)  (extracellular space)
   Genes: PP_4854

135. Triacylglycerol lipase  extracellular nC181d9d12 (TAGLIPA182d9d12)
   H2O + Triacylglycerol nC182d9d12 → 1 2 Diacyl sn glycerol nC182d9d12 + H+ + Linoleic acid (all cis C18:2) n-6  (extracellular space)
   Genes: PP_4854

136. Diacyl sn glycerol lipase  extracellular nC181d9d12 (DAGLIPA182d9d12ex)
   1 2 Diacyl sn glycerol nC182d9d12 + H2O → 1 Acyl sn glycerol nC182d9d12 + H+ + Linoleic acid (all cis C18:2) n-6  (extracellular space)
   Genes: PP_4854

137. Acylglycerol lipase  extracellular nC181d9d12 (MAGLIPA182d9d12ex)
   1 Acyl sn glycerol nC182d9d12 + H2O → Glycerol + H+ + Linoleic acid (all cis C18:2) n-6  (extracellular space)
   Genes: PP_4854

138. 3R 3 Hydroxypentanoyl CoA reductase (3HPTNCOAR)
   3-Hydroxypentoyl-CoA + NADP+ → 3 Oxopentanoyl CoA + H+ + NADPH  (cytosol)
   Genes: PP_2136

139. 3 Oxopentanoyl CoA thiolase (KAT33)
   3 Oxopentanoyl CoA + CoA → Acetyl-CoA + Propanoyl-CoA  (cytosol)
   Genes: PP_2137

Genes: PP_2136, PP_2008, PP_1893, PP_2217, PP_4762, PP_4549, PP_4550, PP_2213, PP_2214, PP_2137, PP_2215, PP_4854, PP_0368